One subsystem of Generated from BioCyc Pathway/Genome Database (Guilouf/Stage_IRISA), a genome-scale metabolic model of Bacillus subtilis subsp. subtilis str. 168: 9 reactions and 5 genes.

1. 1-Deoxy-D-xylulose-5-phosphate isomeroreductase, EC 1.1.1.267
   1-deoxy-D-xylulose 5-phosphate + NADPH + H+ => 2-C-methyl-D-erythritol 4-phosphate + NADP+  (CCO-CYTOSOL)
   Genes: dxr

2. 2.7.7.60-RXN
   H+ + 2-C-methyl-D-erythritol 4-phosphate + CTP => 4-(cytidine 5'-diphospho)-2-C-methyl-D-erythritol + diphosphate  (CCO-CYTOSOL)
   Genes: ispD

3. 2.7.1.148-RXN
   4-(cytidine 5'-diphospho)-2-C-methyl-D-erythritol + ATP => H+ + 2-phospho-4-(cytidine 5'-diphospho)-2-C-methyl-D-erythritol + ADP  (CCO-CYTOSOL)
   Genes: ispE

4. 2-Phospho-4-(cytidine 5'-diphospho)-2-C-methyl-D-erythritol, EC 4.6.1.12
   2-phospho-4-(cytidine 5'-diphospho)-2-C-methyl-D-erythritol => 2-C-methyl-D-erythritol-2,4-cyclodiphosphate + CMP  (CCO-CYTOSOL)
   Genes: ispF

5. RXN-15878, EC 1.17.7.3
   2-C-methyl-D-erythritol-2,4-cyclodiphosphate + a reduced flavodoxin => 1-hydroxy-2-methyl-2-(E)-butenyl 4-diphosphate + an oxidized flavodoxin + H2O + H+  (CCO-CYTOSOL)

6. RXN0-884-CPD-4211/NAD/WATER//HYDROXY-METHYL-BUTENYL-DIP/NADH/PROTON.59., EC 1.17.1.2
   1-hydroxy-2-methyl-2-(E)-butenyl 4-diphosphate + NADH + H+ => dimethylallyl diphosphate + NAD+ + H2O  (CCO-CYTOSOL)
   Genes: ispH

7. RXN0-884-CPD-4211/NADP/WATER//HYDROXY-METHYL-BUTENYL-DIP/NADPH/PROTON.61., EC 1.17.1.2
   1-hydroxy-2-methyl-2-(E)-butenyl 4-diphosphate + NADPH + H+ => dimethylallyl diphosphate + NADP+ + H2O  (CCO-CYTOSOL)
   Genes: ispH

8. ISPH2-RXN-DELTA3-ISOPENTENYL-PP/NAD/WATER//HYDROXY-METHYL-BUTENYL-DIP/NADH/PROTON.72., EC 1.17.1.2
   1-hydroxy-2-methyl-2-(E)-butenyl 4-diphosphate + NADH + H+ => isopentenyl diphosphate + NAD+ + H2O  (CCO-CYTOSOL)
   Genes: ispH

9. ISPH2-RXN-DELTA3-ISOPENTENYL-PP/NADP/WATER//HYDROXY-METHYL-BUTENYL-DIP/NADPH/PROTON.74., EC 1.17.1.2
   1-hydroxy-2-methyl-2-(E)-butenyl 4-diphosphate + NADPH + H+ => isopentenyl diphosphate + NADP+ + H2O  (CCO-CYTOSOL)
   Genes: ispH

Genes: ispH, ispF, dxr, ispD, ispE

Subsystem: methylerythritol phosphate pathway I